Galactose metabolism in Agathobacter rectalis ATCC 33656
Subsystem of 515619.6 (emmamglass/Bacterial_Pathogens_GENRE_Database), a genome-scale metabolic model of Agathobacter rectalis ATCC 33656. It holds 23 reactions and 32 genes.
The model file names no subsystems; reactions are grouped by the subsystem or pathway that their identifiers have in BiGG, VMH, KEGG or MetaCyc, so a group may be only a fragment of its pathway.
The model names genes by KEGG entries, such as ere:EUBREC_1949. These are probably homologs, not this organism's own genes.

reaction | equation | compartment | EC | gene rule | PMID
rxn38829_c: 4-epimerase | UDP-glucose ⇌ UDP-galactose | cytosol | 5.1.3.2 | ere:EUBREC_1949 or ere:EUBREC_3245 | -
rxn00358_c: UDP-D-galactopyranose furanomutase | UDP-galactose ⇌ UDP-D-galacto-1,4-furanose | cytosol | 5.4.99.9 | ere:EUBREC_2761 | -
rxn00701_c: UDPglucose:alpha-D-galactose-1-phosphate uridylyltransferase | UDP-glucose + D-Galactose 1-phosphate ⇌ UDP-galactose + Glucose-1-phosphate | cytosol | 2.7.7.12 | ere:EUBREC_1388 | -
rxn07043_c: Galactan Galactohydrolase | H2O → beta D-Galactose | cytosol | 3.2.1.145, 3.2.1.23 | ere:EUBREC_2034 or ere:EUBREC_1317 or ere:EUBREC_2020 or ere:EUBREC_2453 or ere:EUBREC_2033 or arh:AHiyo8_44430 or ere:EUBREC_1385 or fmg:HYN48_03960 or lacs:H4075_15315 | -
rxn35560_c: Lactose galactohydrolase | beta-Lactose + H2O ⇌ beta D-Galactose + ALPHA-D-GLUCOSE | cytosol | 3.2.1.108 | ere:EUBREC_2034 or ere:EUBREC_2020 or ere:EUBREC_2033 or ere:EUBREC_1385 or fmg:HYN48_03960 or lacs:H4075_15315 | -
rxn33488_c: Sucrose Alpha-Glucohydrolase | Sucrose + H2O ⇌ D-Fructose + ALPHA-D-GLUCOSE | cytosol | 3.2.1.10, 3.2.1.20, 3.2.1.26 | ere:EUBREC_0500 or ere:EUBREC_0282 or ere:EUBREC_0891 or cbe:Cbei_0735 or ere:EUBREC_3678 or ere:EUBREC_0257 or gwc:GWCH70_0704 | -
rxn33560_c: Stachyose Fructohydrolase | Stachyose + H2O ⇌ Manninotriose + D-Fructose | cytosol | 3.2.1.26 | ere:EUBREC_0282 or ere:EUBREC_0257 | -
rxn31954_c: Raffinose Fructohydrolase | Melitose + H2O ⇌ Melibiose + D-Fructose | cytosol | 3.2.1.26 | ere:EUBREC_0282 or ere:EUBREC_0257 | -
rxn15139_c: Melibiose Galactohydrolase | H2O + Melibiose ⇌ alpha-D-Galactose + ALPHA-D-GLUCOSE | cytosol | 3.2.1.22 | ere:EUBREC_0489 or ere:EUBREC_3387 or rto:RTO_02770 | -
rxn38342_c: R06070 | H2O + Melitose ⇌ Sucrose + alpha-D-Galactose | cytosol | 3.2.1.-, 3.2.1.22 | ere:EUBREC_0489 or ere:EUBREC_3387 or rto:RTO_02770 | -
rxn38341_c: R03634 | H2O + Stachyose ⇌ Melitose + alpha-D-Galactose | cytosol | 3.2.1.22 | ere:EUBREC_0489 or ere:EUBREC_3387 or rto:RTO_02770 | -
rxn34778_c: Manninotriose Galactohydrolase | H2O + Manninotriose ⇌ Galactose + Melibiose | cytosol | 3.2.1.22 | ere:EUBREC_0489 or ere:EUBREC_3387 or rto:RTO_02770 | -
rxn34772_c: Galactosylglycerol Galactohydrolase | Galactosylglycerol + H2O ⇌ Glycerol + Galactose | cytosol | 3.2.1.22 | ere:EUBREC_0489 or ere:EUBREC_3387 or rto:RTO_02770 | -
rxn34777_c: Melibiitol Galactohydrolase | Melibiitol + H2O ⇌ Sorbitol + Galactose | cytosol | 3.2.1.22 | ere:EUBREC_0489 or ere:EUBREC_3387 or rto:RTO_02770 | -
rxn34769_c: Epimelibiose Galactohydrolase | Epimelibiose + H2O ⇌ D-Mannose + Galactose | cytosol | 3.2.1.22 | ere:EUBREC_0489 or ere:EUBREC_3387 or rto:RTO_02770 | -
rxn34779_c: 3-O-Alpha-D-Galactosyl-1D-Myo-Inositol Galactohydrolase | Galactinol + H2O ⇌ L-Inositol + Galactose | cytosol | 3.2.1.22 | ere:EUBREC_0489 or ere:EUBREC_3387 or rto:RTO_02770 | -
rxn34770_c: ATP:D-galactose 1-phosphotransferase | ATP + Galactose ⇌ D-Galactose 1-phosphate + ADP + H+ | cytosol | 2.7.1.6 | ere:EUBREC_1387 | -
rxn32803_c: CTP:D-Tagatose 6-phosphate 1-phosphotransferase | D-Tagatose 6-phosphate + CTP ⇌ D-Tagatose 1,6-biphosphate + H+ + CDP | cytosol | 2.7.1.11 | ert:EUR_20890 | -
rxn32571_c: ITP:D-Tagatose 6-phosphate 1-phosphotransferase | ITP + D-Tagatose 6-phosphate ⇌ IDP + H+ + D-Tagatose 1,6-biphosphate | cytosol | 2.7.1.11 | ert:EUR_20890 | -
rxn32492_c: UTP:D-Tagatose 6-phosphate 1-phosphotransferase | UTP + D-Tagatose 6-phosphate ⇌ UDP + H+ + D-Tagatose 1,6-biphosphate | cytosol | 2.7.1.11 | ert:EUR_20890 | -
rxn33087_c: ATP:D-tagatose-6-phosphate 1-phosphotransferase | ATP + D-Tagatose 6-phosphate ⇌ ADP + H+ + D-Tagatose 1,6-biphosphate | cytosol | 2.7.1.11, 2.7.1.144, 2.7.1.56 | ert:EUR_20890 or ere:EUBREC_2314 or ere:EUBREC_0327 | -
rxn15459_c: Protein-N(pai)-phosphohistidine:sugar N(pai)-phosphotransferase | Protein N-pros-phosphohistidine + beta-Lactose ⇌ Lactose-6-phosphate + Protein histidine | cytosol | 2.7.1.69 | lfm:LF20184_07480 or cac:CA_C2964 or scv:A4G25_04595 or cac:CA_C2965 | -
rxn11879_c: Protein-N(Pai)-Phosphohistidine:D-Galactosamine N(Pai)-Phosphotransferase | D-Chondrosamine + Protein N-pros-phosphohistidine ⇌ D-Galactosamine 6-phosphate + Protein histidine | cytosol | 2.7.1.69 | ppe:PEPE_0171 | -